A KEGG organism pathway
Organism: Bacillus anthracis Sterne (Prokaryotes > Bacteria > Bacilli > Bacillus)
Derived from the reference map by orthology, which does not show that the pathway is active here.

[Reaction sequence 1]
1. Phosphatidate => CDP-diacylglycerol. CTP + Phosphatidate <=> Diphosphate + CDP-diacylglycerol (R01799, EC 2.7.7.41). Catalysed by phosphatidate cytidylyltransferase: BAS3673.
2. CDP-diacylglycerol => Phosphatidylserine. CDP-diacylglycerol + L-Serine <=> CMP + Phosphatidylserine (R01800, EC 2.7.8.8). Catalysed by CDP-diacylglycerol---serine O-phosphatidyltransferase: BAS0901, BAS1326.
3. Phosphatidylserine => Phosphatidylethanolamine. Phosphatidylserine <=> Phosphatidylethanolamine + CO2 (R02055, EC 4.1.1.65). Catalysed by phosphatidylserine decarboxylase: BAS4235.

[Further reactions]
  1,2-Diacyl-sn-glycerol => Phosphatidate. ATP + 1,2-Diacyl-sn-glycerol <=> ADP + Phosphatidate (R02240, EC 2.7.1.107). Catalysed by diacylglycerol kinase (ATP): BAS0308.
  Phosphatidylcholine => Choline phosphate + 1,2-Diacyl-sn-glycerol. Phosphatidylcholine + H2O <=> 1,2-Diacyl-sn-glycerol + Choline phosphate (R01312, EC 3.1.4.3). Catalysed by phospholipase C: BAS0643.
  sn-Glycero-3-phosphocholine => sn-Glycerol 3-phosphate + Choline. sn-Glycero-3-phosphocholine + H2O <=> Choline + sn-Glycerol 3-phosphate (R01030, EC 3.1.4.46). Catalysed by glycerophosphoryl diester phosphodiesterase: BAS3300, BAS4074, BAS0560, BAS2484, BAS5222.
  sn-Glycerol 3-phosphate <=> Glycerone phosphate. sn-Glycerol 3-phosphate + NAD+ <=> Glycerone phosphate + NADH + H+ (R00842, EC 1.1.1.94). Catalysed by glycerol-3-phosphate dehydrogenase (NAD(P)+): BAS1415.
  1-Acyl-sn-glycerol 3-phosphate => Phosphatidate. Phosphatidate + CoA <=> 1-Acyl-sn-glycerol 3-phosphate + Acyl-CoA (R02241, EC 2.3.1.51). Catalysed by 1-acyl-sn-glycerol-3-phosphate acyltransferase: BAS2086, BAS0207.
  sn-Glycerol 1-phosphate => Heptaprenylglyceryl phosphate. sn-Glycerol 1-phosphate + all-trans-Heptaprenyl diphosphate <=> Heptaprenylglyceryl phosphate + Diphosphate (R12699, EC 2.5.1.-). Catalysed by heptaprenylglyceryl phosphate synthase: BAS0290.
  Heptaprenylglycerol => Diacetylheptaprenylglycerol. Heptaprenylglycerol + 2 Acetyl-CoA <=> Diacetylheptaprenylglycerol + 2 CoA (R12701, EC 2.3.1.-). Catalysed by heptaprenylglycerol acetyltransferase: BAS5009.
  sn-Glycerol 3-phosphate <=> Glycerone phosphate. sn-Glycerol 3-phosphate + NADP+ <=> Glycerone phosphate + NADPH + H+ (R00844, EC 1.1.1.94). Catalysed by glycerol-3-phosphate dehydrogenase (NAD(P)+): BAS1415.
  sn-Glycerol 3-phosphate <=> Glycerone phosphate. sn-Glycerol 3-phosphate + FAD <=> Glycerone phosphate + FADH2 (R00848, EC 1.1.5.3). Catalysed by glycerol-3-phosphate dehydrogenase: BAS0961.
  sn-Glycerol 3-phosphate => 1-Acyl-sn-glycerol 3-phosphate. Acyl phosphate + sn-Glycerol 3-phosphate <=> 1-Acyl-sn-glycerol 3-phosphate + Orthophosphate (R12241, EC 2.3.1.275). Catalysed by acyl phosphate:glycerol-3-phosphate acyltransferase: BAS3399, BAS3128.
  Phosphatidylethanolamine => Ethanolamine phosphate + 1,2-Diacyl-sn-glycerol. Phosphatidylethanolamine + H2O <=> 1,2-Diacyl-sn-glycerol + Ethanolamine phosphate (R02052, EC 3.1.4.3). Catalysed by phospholipase C: BAS0643.
  sn-Glycero-3-phosphoethanolamine => Ethanolamine + sn-Glycerol 3-phosphate. sn-Glycero-3-phosphoethanolamine + H2O <=> Ethanolamine + sn-Glycerol 3-phosphate (R01470, EC 3.1.4.46). Catalysed by glycerophosphoryl diester phosphodiesterase: BAS3300, BAS4074, BAS0560, BAS2484, BAS5222.
  CDP-diacylglycerol => Phosphatidylglycerophosphate. CDP-diacylglycerol + sn-Glycerol 3-phosphate <=> CMP + Phosphatidylglycerophosphate (R01801, EC 2.7.8.5). Catalysed by CDP-diacylglycerol---glycerol-3-phosphate 3-phosphatidyltransferase: BAS3631.
  Phosphatidylglycerol => 1,2-Diacyl-sn-glycerol + 1,2-Diacyl-sn-glycerol. Phosphatidylglycerol + H2O <=> 1,2-Diacyl-sn-glycerol + sn-Glycerol 3-phosphate (R02027, EC 3.1.4.3). Catalysed by phospholipase C: BAS0643.
  Phosphatidylglycerol => Cardiolipin. 2 Phosphatidylglycerol <=> Cardiolipin + Glycerol (R07390, EC 2.7.8.-). Catalysed by cardiolipin synthase A/B: BAS1112, BAS0592, BAS1907, BAS5195, BAS1664.

[Other genes on the map]
  BAS4654: conserved hypothetical protein [K01048; EC 3.1.1.5]

[Compounds on the reference map, across all species]
Acyl-CoA; L-Serine; Acetaldehyde; sn-Glycerol 3-phosphate; Glycerone phosphate; Choline; Phosphatidylcholine; Ethanolamine; CDP-diacylglycerol; CDP-choline; Phosphatidylglycerol; Ethanolamine phosphate; Phosphatidylethanolamine; Phosphatidate; CDP-glycerol; CDP-ethanolamine; Choline phosphate; sn-Glycerol 1-phosphate; 1,2-Diacyl-sn-glycerol; sn-Glycero-3-phosphocholine; 1-Acyl-sn-glycerol 3-phosphate; 1-Phosphatidyl-D-myo-inositol; N-Methylethanolamine phosphate; sn-Glycero-3-phosphoethanolamine; Phosphatidyl-N-methylethanolamine; Acetylcholine; Phosphatidylserine; Acylglycerone phosphate; 1-Acylglycerophosphoinositol; L-Serine-phosphoethanolamine; Phosphatidylglycerophosphate; 2-Acyl-sn-glycerol 3-phosphate; 1-Acyl-sn-glycero-3-phosphocholine; 2-Acyl-sn-glycero-3-phosphocholine; Phosphatidyl-N-dimethylethanolamine; 1-Acyl-sn-glycero-3-phosphoethanolamine; 3-(O-Geranylgeranyl)-sn-glycerol 1-phosphate; 2,3-Bis-(O-geranylgeranyl)-sn-glycerol 1-phosphate; 2-Acyl-sn-glycero-3-phosphoethanolamine; 2-Acyl-sn-glycero-3-phosphoserine; Aminoacyl-phosphatidylglycerol; Cardiolipin; Triethanolamine; Diethanolamine; Phosphodimethylethanolamine; CDP-2,3-bis-(O-geranylgeranyl)-sn-glycerol; 1-Acyl-sn-glycero-3-phosphoserine; 1-Acyl-sn-glycero-3-phosphoglycerol; Monolysocardiolipin; Diacylglycerylhomoserine; Diacylglyceryl-N,N,N-trimethylhomoserine; 2,3-Bis-(O-geranylgeranyl)-sn-glycero-1-phospho-L-serine; 2,3-Bis-(O-phytanyl)-sn-glycerol 1-phosphate; Heptaprenylglyceryl phosphate; Heptaprenylglycerol; Diacetylheptaprenylglycerol

This pathway is Glycerophospholipid metabolism - Bacillus anthracis Sterne.
KEGG pathway bat00564
Class: Metabolism > Lipid metabolism

[Modules complete in this genome]
  Phosphatidylethanolamine (PE) biosynthesis, PA => PS => PE (M00093)

[Related pathways]
  Glycolysis / Gluconeogenesis; Glycine, serine and threonine metabolism; Glycerolipid metabolism; Inositol phosphate metabolism; Pyruvate metabolism
